One subsystem of Stanieria-Cyanosphaera (paromita98/RECONSTRUCTION-OF-GENOME-SCALE-METABOLIC-MODEL), a genome-scale metabolic model of Stanieria cyanosphaera: 6 reactions and 1 gene.

- H2O + TRHL -> 2 D-Glucose in the cytosol. alpha,alpha-Trehalose glucohydrolase (EC 3.2.1.28), encoded by NC_019748_1_3411681_3410338.
- D-Glucose + ATP -> H+ + ADP + D-glucose-6-phosphate in the cytosol. ATP:D-glucose 6-phosphotransferase (EC 2.7.1.1, 2.7.1.2), no gene assigned.
- H2O + TRHL -> 2 ALPHA-D-GLUCOSE in the cytosol. R06103 (EC 3.2.1.28), encoded by NC_019748_1_3411681_3410338.
- ATP + ALPHA-D-GLUCOSE -> H+ + ADP + 6-O-phosphonato-alpha-D-glucopyranose in the cytosol. ATP:alpha-D-glucose 6-phosphotransferase (EC 2.7.1.1, 2.7.1.2), no gene assigned.
- H2O + TRHL -> 2 beta-D-Glucose in the cytosol. Trehalase (EC 3.2.1.28), encoded by NC_019748_1_3411681_3410338.
- ATP + beta-D-Glucose -> H+ + ADP + beta-D-Glucose 6-phosphate in the cytosol. ATP:beta-D-glucose 6-phosphotransferase (EC 2.7.1.1, 2.7.1.2), no gene assigned.

Subsystem: trehalose degradation II (cytosolic)